AGORA2 Clostridium botulinum D str 1873: genome-scale metabolic model of Clostridium botulinum D str 1873 (version 2.01)
AGORA2 reconstructs the metabolism of human-associated microbes: drafts from KBase/ModelSEED refined with the DEMETER pipeline (Heinken et al. 2023, PMID 36658342).

The model has 1133 reactions, 1015 metabolites and 583 genes. Metabolites by compartment: cytosol 867, extracellular space 148.

Subsystems (reactions, genes):
- Exchange/demand reaction: 165, 112
- Transport, extracellular: 155, 86
- Glycerophospholipid metabolism: 131, 13
- Fatty acid synthesis: 121, 11
- Nucleotide interconversion: 52, 33
- Cell wall biosynthesis: 47, 14
- Vitamin B12 metabolism: 30, 25
- Folate metabolism: 23, 16
- Pyrimidine synthesis: 23, 17
- Glycolysis/gluconeogenesis: 20, 19
- Ubiquinone and other terpenoid-quinone biosynthesis: 18, 0
- Peptide metabolism: 18, 3
- Arginine and proline metabolism: 16, 9
- Pyruvate metabolism: 14, 21
- Aminosugar metabolism: 14, 16
- Terpenoid backbone biosynthesis: 14, 8
- Pentose phosphate pathway: 14, 12
- Starch and sucrose metabolism: 12, 5
- CoA synthesis: 11, 7
- Purine synthesis: 11, 2
- Vitamin B2 metabolism: 11, 8
- Phenylalanine metabolism: 11, 10
- Butanoate metabolism: 10, 8
- Valine, leucine, and isoleucine metabolism: 10, 9
- Glycine, serine, alanine, and threonine metabolism: 10, 10
- Pyrimidine catabolism: 10, 8
- NAD metabolism: 10, 9
- Methionine and cysteine metabolism: 9, 9
- Purine catabolism: 9, 13
- Fatty acid oxidation: 8, 4
- Alanine and aspartate metabolism: 8, 10
- Lysine metabolism: 7, 7
- Inositol phosphate metabolism: 7, 7
- Glutamate metabolism: 7, 8
- Heme synthesis: 7, 5
- Urea cycle: 6, 2
- Fructose and mannose metabolism: 6, 6
- Drug metabolism: 5, 3
- Biotin metabolism: 5, 6
- Galactose metabolism: 5, 3
- Glyoxylate and dicarboxylate metabolism: 5, 3
- Tyrosine metabolism: 4, 4
- Propanoate metabolism: 4, 5
- Tryptophan metabolism: 4, 3
- Nucleotide salvage pathway: 4, 5
- Glutathione metabolism: 4, 3
- Cholesterol metabolism: 4, 4
- Citric acid cycle: 4, 3
- Reactions with no subsystem: 3, 5
- Pentose and glucuronate interconversions: 3, 3
- Vitamin B6 metabolism: 3, 3
- Others: 2, 1
- tRNA Charging: 2, 2
- Histidine metabolism: 2, 1
- ROS detoxification: 2, 5
- Thiamine metabolism: 2, 4
- Carbon fixation pathways in prokaryotes: 1, 1
- Beta-alanine metabolism: 1, 0
- N-glycan degradation: 1, 0
- Tetrahydrobiopterin metabolism: 1, 1
- Miscellaneous: 1, 0
- N-glycan metabolism: 1, 0
- Squalene and cholesterol synthesis: 1, 1
- Oxidative phosphorylation: 1, 1
- Naphthalene degradation: 1, 1
- Sulfur metabolism: 1, 3
- Unassigned: 1, 1